One subsystem of Lactobacillus plantarum strain B21 (Tjmoutinho/Lactobacillus), a genome-scale metabolic model of Lactiplantibacillus plantarum: 3 reactions and 1 gene.
The model file names no subsystems; reactions are grouped by the subsystem or pathway that their identifiers have in BiGG, VMH, KEGG or MetaCyc, so a group may be only a fragment of its pathway.

- S-Adenosyl-L-methionine + Cycloartenol <=> S-Adenosyl-homocysteine + H+ + 24-Methylenecycloartanol in the cytosol. rxn07312 (EC 2.1.1.41), encoded by 1590_._144_._peg_._1611.
- S-Adenosyl-L-methionine + Zymosterol <=> S-Adenosyl-homocysteine + H+ + Fecosterol in the cytosol. S-Adenosyl-L-methionine:zymosterol C-methyltransferase (EC 2.1.1.41), encoded by 1590_._144_._peg_._1611.
- Lanosterol => Squalene 2,3-oxide in the cytosol. (S)-2,3-Epoxysqualene mutase (cyclizing, lanosterol-forming) (EC 5.4.99.7), no gene assigned.

Subsystem: Steroid biosynthesis